43771.9 (emmamglass/PATHGENN): Fatty Acid Degradation
Organism: Corynebacterium urealyticum
9 reactions and 21 genes.
The model file names no subsystems; reactions are grouped by the subsystem or pathway that their identifiers have in BiGG, VMH, KEGG or MetaCyc, so a group may be only a fragment of its pathway.
The model names genes by KEGG entries, such as gta:BCM27_19030. These are probably homologs, not this organism's own genes.

1. Butanoyl-CoA:oxygen 2-oxidoreductase, EC 1.3.3.6, 1.3.8.1, 1.3.99.-
   Butyryl-CoA + FAD ⇌ Crotonyl-CoA + FADH2  (cytosol)
   Genes: gta:BCM27_19030 or elm:ELI_0540 or fre:Franean1_4497 or cur:cu1687 or cur:cu1845 or fnu:FN1424 or rca:Rcas_1889 or cur:cu1753

2. Probable Enoyl-Coa Hydratase/Isomerase, EC 4.2.1.-, 4.2.1.17, 4.2.1.55
   Crotonyl-CoA + H2O ⇌ (S)-3-Hydroxybutyryl-CoA  (cytosol)
   Genes: dex:HWD60_13890 or mcht:MCHIJ_42380 or cua:CU7111_0549 or cua:CU7111_1534 or mjd:JDM601_4056 or cur:cu1548 or cur:cu0178

3. Long-Chain-3-Hydroxyacyl-Coa Dehydrogenase, EC 1.1.1.211, 1.1.1.35
   NAD + (S)-3-Hydroxybutyryl-CoA ⇌ NADH + H+ + Acetoacetyl-CoA  (cytosol)
   Genes: cbw:RR42_s3042 or cur:cu0178

4. Acetyl-Coa C-Acyltransferase, Putative / 3-Ketoacyl-Coa Thiolase, Putative, EC 2.3.1.9
   2 Acetyl-CoA ⇌ Acetoacetyl-CoA + CoA  (cytosol)
   Genes: cur:cu0179 or cur:cu0535 or cur:cu1135

5. (S)-3-Hydroxybutanoyl-CoA 3-epimerase, EC 5.1.2.3
   (S)-3-Hydroxybutyryl-CoA ⇌ (R)-3-Hydroxybutanoyl-CoA  (cytosol)
   Genes: cur:cu0178

6. Lauroyl-CoA:(acceptor) 2,3-oxidoreductase, EC 1.3.3.6, 1.3.99.-, 1.3.99.13
   FADH2 + (2E)-Dodecenoyl-CoA → Lauroyl-CoA + FAD  (cytosol)
   Genes: gta:BCM27_19030 or fre:Franean1_4497 or cur:cu1687 or cur:cu1845 or rca:Rcas_1889 or cur:cu1753

7. Octanoyl-CoA:oxygen 2-oxidoreductase, EC 1.3.3.6, 1.3.99.-, 1.3.99.13
   FADH2 + (2E)-Octenoyl-CoA → Octanoyl-CoA + FAD  (cytosol)
   Genes: gta:BCM27_19030 or fre:Franean1_4497 or cur:cu1687 or cur:cu1845 or rca:Rcas_1889 or cur:cu1753

8. Decanoyl-CoA:(acceptor) 2,3-oxidoreductase, EC 1.3.3.6, 1.3.99.-, 1.3.99.13
   FADH2 + (2E)-Decenoyl-CoA → Decanoyl-CoA + FAD  (cytosol)
   Genes: gta:BCM27_19030 or fre:Franean1_4497 or cur:cu1687 or cur:cu1845 or rca:Rcas_1889 or cur:cu1753

9. primary_alcohol:NAD+ oxidoreductase, EC 1.1.1.1, 1.1.1.71
   1-Alcohol + NAD ⇌ NADH + H+ + RCHO  (cytosol)
   Genes: cur:cu1829 or mes:Meso_1317

Genes: dex:HWD60_13890, mcht:MCHIJ_42380, cua:CU7111_0549, cua:CU7111_1534, mjd:JDM601_4056, cur:cu1548, cur:cu0178, gta:BCM27_19030, elm:ELI_0540, fre:Franean1_4497, cur:cu1687, cur:cu1845, fnu:FN1424, rca:Rcas_1889, cur:cu1753, cur:cu0179, cur:cu0535, cur:cu1135, cur:cu1829, mes:Meso_1317, cbw:RR42_s3042